blankName (QuantitativeBiology/ai-hackathon-humangem): Transport reactions (part 15 of 20)
Organism: Homo sapiens
4157 reactions and 563 genes.

3051. Transport of Lipoxin B4, Proton Symport (MAR10137)
   H+ [cytosol] + lipoxin B4 [cytosol] <=> H+ [extracellular] + lipoxin B4 [extracellular]
   Evidence: PMID 7810593

3052. Transport of Anandamide, Diffusion (MAR10140)
   anandamide [cytosol] <=> anandamide [extracellular]
   Evidence: PMID 15979096, 15930521

3053. Transport of 5, 6-EET, Active Transport (MAR10141)
   5,6-EET [cytosol] + ATP [cytosol] + H2O [cytosol] => ADP [cytosol] + H+ [cytosol] + Pi [cytosol] + 5,6-EET [extracellular]
   Evidence: PMID 9831619, 5555776, 23104810

3054. Transport of 5, 6-EET, Diffusion (MAR10142)
   5,6-EET [cytosol] <=> 5,6-EET [extracellular]

3055. Transport of 8, 9-EET, Diffusion (MAR10143)
   8,9-EET [cytosol] <=> 8,9-EET [extracellular]

3056. Transport of 8, 9-EET, Active Transport (MAR10144)
   8,9-EET [cytosol] + ATP [cytosol] + H2O [cytosol] => ADP [cytosol] + H+ [cytosol] + Pi [cytosol] + 8,9-EET [extracellular]
   Evidence: PMID 9831619, 5555776, 23104810

3057. Transport of 9 (10)-Epome, Active Transport (MAR10148)
   9(10)-EpOME [cytosol] + ATP [cytosol] + H2O [cytosol] => ADP [cytosol] + H+ [cytosol] + Pi [cytosol] + 9(10)-EpOME [extracellular]
   Evidence: PMID 9831619, 5555776, 23104810

3058. Transport of 9 (10)-Epome, Diffusion (MAR10149)
   9(10)-EpOME [cytosol] <=> 9(10)-EpOME [extracellular]

3059. Transport of 12 (13)-Epome, FATP (MAR10150)
   12(13)-EpOME [cytosol] + ATP [cytosol] + H2O [cytosol] => ADP [cytosol] + H+ [cytosol] + Pi [cytosol] + 12(13)-EpOME [extracellular]
   Evidence: PMID 9831619, 5555776, 23104810

3060. Transport of 12 (13)-Epome, Diffusion (MAR10151)
   12(13)-EpOME [cytosol] <=> 12(13)-EpOME [extracellular]

3061. Transport of 6-Oxo-Prostaglandin F1Alpha, Intracellular (MAR10153)
   6-oxo-prostaglandin F1alpha [endoplasmic reticulum] <=> 6-oxo-prostaglandin F1alpha [cytosol]

3062. Transport of 5Beta-Cholestane-3Alpha, 7Alpha, 12Alpha, 24S, 25-Pentol, Active Transport (MAR10155)
   ATP [cytosol] + H2O [cytosol] + 5beta-cholestane-3alpha,7alpha,12alpha,24s,25-pentol [cytosol] => ADP [cytosol] + H+ [cytosol] + Pi [cytosol] + 5beta-cholestane-3alpha,7alpha,12alpha,24s,25-pentol [extracellular]
   Genes: ABCB11 or ABCC3 or ABCC11

3063. Active Transport of 8-Dehydrocholesterol (MAR10157)
   ATP [cytosol] + H2O [cytosol] + 8-Dehydrocholesterol [cytosol] => ADP [cytosol] + H+ [cytosol] + Pi [cytosol] + 8-Dehydrocholesterol [extracellular]

3064. Transport of 8-Dehydrocholesterol, Diffusion (MAR10158)
   8-Dehydrocholesterol [cytosol] <=> 8-Dehydrocholesterol [extracellular]

3065. Transport of Acetyl-Alanine (MAR10159)
   N-acetyl-L-alanine [cytosol] <=> N-acetyl-L-alanine [extracellular]

3066. Transport of N-Acetyl-L-Asparagine (MAR10160)
   N-acetyl-L-asparagine [cytosol] <=> N-acetyl-L-asparagine [extracellular]

3067. Transport for Beta-Hydroxy-Beta-Methylbutyrate (MAR10161)
   beta-hydroxy-beta-methylbutyrate [cytosol] <=> beta-hydroxy-beta-methylbutyrate [extracellular]

3068. Transport of 6-Trans-Leukotriene B4, Active Transport (MAR10163)
   6-trans-LTB4 [cytosol] + ATP [cytosol] + H2O [cytosol] => ADP [cytosol] + H+ [cytosol] + Pi [cytosol] + 6-trans-LTB4 [extracellular]
   Evidence: PMID 7966417

3069. Transport of Cis, Cis-11, 14-Eicosadienoyl Coenzyme A, Active Transport (MAR10166)
   ATP [cytosol] + H2O [cytosol] + Cis,Cis-11,14-Eicosadienoic Acid [cytosol] => ADP [cytosol] + H+ [cytosol] + Pi [cytosol] + Cis,Cis-11,14-Eicosadienoic Acid [extracellular]
   Evidence: PMID 24653705, 9831619, 5555776, 23104810

3070. Transport of Cis, Cis-11, 14-Eicosadienoyl Coenzyme A, Diffusion (MAR10167)
   Cis,Cis-11,14-Eicosadienoic Acid [cytosol] <=> Cis,Cis-11,14-Eicosadienoic Acid [extracellular]

3071. Transport of Androsterone Sulfate (MAR10169)
   androsterone sulfate [cytosol] <=> androsterone sulfate [extracellular]
   Evidence: PMID 20649839, 16317684

3072. Transport of 5, 12, 20-Trihete, Active Transport (MAR10170)
   5,12,20-TriHETE [cytosol] + ATP [cytosol] + H2O [cytosol] => ADP [cytosol] + H+ [cytosol] + Pi [cytosol] + 5,12,20-TriHETE [extracellular]
   Evidence: PMID 7966417

3073. Transport of Leukotriene B5, Active Transport (MAR10172)
   ATP [cytosol] + H2O [cytosol] + leukotriene B5 [cytosol] => ADP [cytosol] + H+ [cytosol] + Pi [cytosol] + leukotriene B5 [extracellular]
   Evidence: PMID 7966417

3074. Intracellular Transport of Cortisone (MAR10175)
   cortisone [endoplasmic reticulum] <=> cortisone [cytosol]
   Evidence: PMID 20649839, 16317684

3075. Extracellular Transport of Cortisone (MAR10174)
   cortisone [cytosol] <=> cortisone [extracellular]
   Evidence: PMID 20649839, 16317684

3076. Transport of Dodecanedioic Acid by FATP (MAR10176)
   ATP [cytosol] + H2O [cytosol] + Dodecanedioic Acid [cytosol] => ADP [cytosol] + H+ [cytosol] + Pi [cytosol] + Dodecanedioic Acid [extracellular]
   Evidence: PMID 24653705, 9831619, 5555776, 23104810

3077. Transport of Dodecanedioic Acid by Diffusion (MAR10177)
   Dodecanedioic Acid [cytosol] <=> Dodecanedioic Acid [extracellular]

3078. Transport of N-Formimidoyl-L-Glutamate (MAR10355)
   N-formimino-L-glutamate [cytosol] <=> N-formimino-L-glutamate [extracellular]

3079. Transport of Galactitol (MAR10356)
   galactitol [cytosol] <=> galactitol [extracellular]

3080. Transport of Glycerol-2-Phosphate (MAR10359)
   2 H+ [cytosol] + Glycerol 2-Phosphate [cytosol] <=> 2 H+ [extracellular] + Glycerol 2-Phosphate [extracellular]

3081. Transport of Hexadecanediocacid by FATP (MAR10368)
   ATP [cytosol] + H2O [cytosol] + Hexadecanediocacid [cytosol] => ADP [cytosol] + H+ [cytosol] + Pi [cytosol] + Hexadecanediocacid [extracellular]
   Evidence: PMID 24653705, 9831619, 5555776, 23104810

3082. Transport of Hexadecanediocacid by Diffusion (MAR10369)
   Hexadecanediocacid [cytosol] <=> Hexadecanediocacid [extracellular]
   Evidence: PMID 10331655, 11478366

3083. Transport of Homogentisate (MAR10370)
   homogentisate [cytosol] <=> homogentisate [extracellular]

3084. Transport of Homocitrulline (MAR10372)
   Homocitrulline [cytosol] <=> Homocitrulline [extracellular]

3085. 3- (3-Hydroxyphenyl)Propionate Transport via Proton Symport, Reversible into Caco 2 Cells (MAR10373)
   H+ [extracellular] + 3-(3-Hydroxy-Phenyl)Propionate [extracellular] <=> H+ [cytosol] + 3-(3-Hydroxy-Phenyl)Propionate [cytosol]
   Evidence: PMID 15479001, 12663291, 12739169

3086. 3-Hydroxyphenylpropionic Acid Uptake (MAR10470)
   3-Hydroxyphenylpropionic Acid (3-Hppa) [extracellular] <=> 3-(3-Hydroxy-Phenyl)Propionate [cytosol]
   Evidence: PMID 12904817, 12663291

3087. Transport of Hexanoate, Peroxisome (MAR10376)
   hexanoyl-CoA [peroxisome] <=> hexanoyl-CoA [cytosol]

3088. MAR00169
   hexanoyl-CoA [cytosol] <=> hexanoyl-CoA [mitochondria]
   Genes: DBI

3089. Transport of Hexanoate, Cytosol (MAR10375)
   hexanoyl-CoA [cytosol] <=> hexanoyl-CoA [extracellular]

3090. Transport of W-Carboxy Leukotriene B4, Active Transport (MAR10380)
   20-COOH-LTB4 [cytosol] + ATP [cytosol] + H2O [cytosol] => ADP [cytosol] + H+ [cytosol] + Pi [cytosol] + 20-COOH-LTB4 [extracellular]
   Evidence: PMID 7966417

3091. Transport of W-Hydroxyl Leukotriene B4, Intracellular Transport (MAR10382)
   20-OH-LTB4 [endoplasmic reticulum] + ATP [endoplasmic reticulum] + H2O [endoplasmic reticulum] => 20-OH-LTB4 [cytosol] + ADP [endoplasmic reticulum] + H+ [endoplasmic reticulum] + Pi [endoplasmic reticulum]
   Evidence: PMID 7966417

3092. Transport of W-Hydroxyl Leukotriene B4, Active Transport (MAR10381)
   20-OH-LTB4 [cytosol] + ATP [cytosol] + H2O [cytosol] => ADP [cytosol] + H+ [cytosol] + Pi [cytosol] + 20-OH-LTB4 [extracellular]
   Evidence: PMID 7966417

3093. Transport of L-Pipecolic Acid by Sodium Symport, Extracellular (MAR10384)
   Na+ [cytosol] + L-pipecolate [cytosol] <=> Na+ [extracellular] + L-pipecolate [extracellular]
   Evidence: PMID 7464982

3094. Transport of L-Pipecolic Acid by Sodium Symport, Intracellular (MAR10385)
   Na+ [cytosol] + L-pipecolate [cytosol] <=> L-pipecolate [peroxisome] + Na+ [peroxisome]
   Evidence: PMID 7464982

3095. Transport of Lathosterol, Energy Dependant (MAR10386)
   ATP [cytosol] + H2O [cytosol] + lathosterol [cytosol] => ADP [cytosol] + H+ [cytosol] + Pi [cytosol] + lathosterol [extracellular]

3096. Transport of Lathosterol, Diffusion (MAR10387)
   lathosterol [cytosol] <=> lathosterol [extracellular]

3097. Transport of (R)-Mevalonate (MAR10388)
   (R)-mevalonate [cytosol] <=> (R)-mevalonate [extracellular]
   Evidence: PMID 3643925

3098. Transport of Myo-Inositol 1-Phosphate, Proton Symport (MAR10389)
   H+ [extracellular] + inositol-1-phosphate [extracellular] <=> H+ [cytosol] + inositol-1-phosphate [cytosol]
   Evidence: PMID 8145081

3099. MAR08842
   inositol-1-phosphate [cytosol] <=> inositol-1-phosphate [nucleus]

3100. Transport of N- (Omega)-Hydroxyarginine, Diffusion (MAR10391)
   N-(omega)-hydroxyarginine [cytosol] <=> N-(omega)-hydroxyarginine [extracellular]

3101. Transport of Phenylacetate by Diffusion (MAR10393)
   phenylacetate [cytosol] <=> phenylacetate [extracellular]

3102. Transport of Erythro-5-Hydroxy-L-Lysinium, Diffusion (MAR10394)
   L-hydroxylysine [cytosol] <=> L-hydroxylysine [extracellular]

3103. Transport of O-Phospho-L-Serine, Diffusion (MAR10396)
   3-phosphoserine [cytosol] <=> 3-phosphoserine [extracellular]

3104. Transport of L-Saccharopinate, Intracellular (MAR10397)
   saccharopine [cytosol] <=> saccharopine [mitochondria]

3105. Transport of L-Saccharopinate, Extracellular (MAR10398)
   saccharopine [cytosol] <=> saccharopine [extracellular]

3106. Transport of Sebacic Acid by Diffusion (MAR10399)
   Sebacicacid [cytosol] <=> Sebacicacid [extracellular]
   Evidence: PMID 20086080, 16829065, 19801636, 10446294

3107. Transport of Suberic Acid by Diffusion (MAR10400)
   Suberic Acid [cytosol] <=> Suberic Acid [extracellular]
   Evidence: PMID 20086080, 16829065, 19801636, 10446294

3108. Transport of Cis-5, 8-Tetradecadienoic Acid, Active Transport (MAR10401)
   ATP [cytosol] + H2O [cytosol] + Cia-5,8, Tetradecadienoic Acid [cytosol] => ADP [cytosol] + H+ [cytosol] + Pi [cytosol] + Cia-5,8, Tetradecadienoic Acid [extracellular]
   Evidence: PMID 24653705, 9831619, 5555776, 23104810

3109. Transport of Cis-5, 8-Tetradecadienoic Acid, Diffusion (MAR10402)
   Cia-5,8, Tetradecadienoic Acid [cytosol] <=> Cia-5,8, Tetradecadienoic Acid [extracellular]

3110. Transport of L-Threonate by Active Transport (MAR10404)
   ATP [cytosol] + H2O [cytosol] + threonate [cytosol] => ADP [cytosol] + H+ [cytosol] + Pi [cytosol] + threonate [extracellular]
   Evidence: PMID 10420182

3111. Transport of Urocanate (MAR10408)
   urocanate [cytosol] <=> urocanate [extracellular]

3112. Transport of W-Hydroxyl Arachidonic Acid, Intracellular (MAR10411)
   10-HETE [endoplasmic reticulum] + ATP [endoplasmic reticulum] + H2O [endoplasmic reticulum] => 10-HETE [cytosol] + ADP [endoplasmic reticulum] + H+ [endoplasmic reticulum] + Pi [endoplasmic reticulum]
   Evidence: PMID 24653705, 9831619, 5555776, 23104810

3113. Transport of Acetyl Isoleucine, Intracellular (MAR10413)
   Acetyl Isoleucine (Chemspider Id: 9964364) [mitochondria] <=> Acetyl Isoleucine (Chemspider Id: 9964364) [cytosol]

3114. Transport of Acetyl Isoleucine, Extracellular (MAR10414)
   Acetyl Isoleucine (Chemspider Id: 9964364) [cytosol] <=> Acetyl Isoleucine (Chemspider Id: 9964364) [extracellular]

3115. Transport of Acetyl Leucine, Intracellular (MAR10417)
   N-Acetylleucine [mitochondria] <=> N-Acetylleucine [cytosol]

3116. Transport of Acetyl Leucine, Extracellular (MAR10418)
   N-Acetylleucine [cytosol] <=> N-Acetylleucine [extracellular]

3117. Transport of Acetyl Homoserine, Intracellular (MAR10420)
   Acetylhomoserine [mitochondria] <=> Acetylhomoserine [cytosol]

3118. Transport of Acetyl Homoserine, Extracellular (MAR10421)
   Acetylhomoserine [cytosol] <=> Acetylhomoserine [extracellular]

3119. Transport of Phenylacetylglycine, Extracellular (MAR10423)
   Phenylacetylglycine_phacgly [cytosol] <=> Phenylacetylglycine_phacgly [extracellular]

3120. Transport of Estriol (MAR10425)
   ATP [cytosol] + estriol [cytosol] + H2O [cytosol] => ADP [cytosol] + estriol [extracellular] + H+ [cytosol] + Pi [cytosol]
   Evidence: PMID 19489700

3121. Intracellular Transport of Lysophosphatidic Acid (MAR10456)
   Lysophosphatidic Acid [peroxisome] <=> Lysophosphatidic Acid [cytosol]

3122. Indole Uptake into the Liver (MAR10463)
   Indole [extracellular] => Indole [cytosol]
   Evidence: PMID 21343587

3123. P-Cresol Uptake into the Liver (MAR10465)
   P-Cresol [extracellular] => P-Cresol [cytosol]
   Evidence: PMID 21343587

3124. Secretion of P-Cresol Sulfate (MAR10466)
   P-Cresol Sulfate [cytosol] <=> P-Cresol Sulfate [extracellular]
   Evidence: PMID 21343587

3125. 3-Hydroxycinnamic Acid Uptake (MAR10468)
   3-Hydroxycinnamic Acid [extracellular] <=> 3-Hydroxycinnamic Acid [cytosol]
   Evidence: PMID 12904817, 12663291

3126. Transport of Trehalose, Reversible (MAR10481)
   trehalose [extracellular] <=> trehalose [cytosol]
   Evidence: PMID 12065209

3127. Transport of 16Alpha-Hydroxyestrone (MAR10482)
   16alpha-hydroxyestrone [cytosol] <=> 16alpha-hydroxyestrone [extracellular]
   Evidence: PMID 24870542

3128. Transport of Maltotetraose, Reversible (MAR10484)
   maltotetraose [extracellular] <=> maltotetraose [cytosol]
   Evidence: PMID 24870542

3129. Transport of 6,7-Dihydrobiopterin (MAR10488)
   dihydrobiopterin [cytosol] <=> dihydrobiopterin [extracellular]
   Evidence: PMID 24870542

3130. Transport of AlaArgCys, Extracellular (MAR10739)
   H+ [extracellular] + Alanyl-Arginyl-Cysteine [extracellular] <=> H+ [cytosol] + Alanyl-Arginyl-Cysteine [cytosol]
   Genes: SLC15A1 or SLC15A2

3131. Transport of AlaArgGly, Extracellular (MAR10740)
   H+ [extracellular] + Alanyl-Arginyl-Glycine [extracellular] <=> H+ [cytosol] + Alanyl-Arginyl-Glycine [cytosol]
   Genes: SLC15A1 or SLC15A2

3132. Transport of AlaAsnLeu, Extracellular (MAR10741)
   H+ [extracellular] + Alanyl-Asparaginyl-Leucine [extracellular] <=> H+ [cytosol] + Alanyl-Asparaginyl-Leucine [cytosol]
   Genes: SLC15A1 or SLC15A2

3133. Transport of AlaGlyLys, Extracellular (MAR10742)
   H+ [extracellular] + Alanyl-Glycyl-Lysine [extracellular] <=> H+ [cytosol] + Alanyl-Glycyl-Lysine [cytosol]
   Genes: SLC15A1 or SLC15A2

3134. Transport of AlaHisAla, Extracellular (MAR10743)
   H+ [extracellular] + Alanyl-Histidyl-Alanine [extracellular] <=> H+ [cytosol] + Alanyl-Histidyl-Alanine [cytosol]
   Genes: SLC15A1 or SLC15A2

3135. Transport of AlaLysThr, Extracellular (MAR10744)
   H+ [extracellular] + Alanyl-Lysine-Threonine [extracellular] <=> H+ [cytosol] + Alanyl-Lysine-Threonine [cytosol]
   Genes: SLC15A1 or SLC15A2

3136. Transport of ArgAlaAla, Extracellular (MAR10745)
   H+ [extracellular] + Arginyl-Alanyl-Alanine [extracellular] <=> H+ [cytosol] + Arginyl-Alanyl-Alanine [cytosol]
   Genes: SLC15A1 or SLC15A2

3137. Transport of ArgAlaPhe, Extracellular (MAR10746)
   H+ [extracellular] + Arginyl-Alanine-Phenylalanine [extracellular] <=> H+ [cytosol] + Arginyl-Alanine-Phenylalanine [cytosol]
   Genes: SLC15A1 or SLC15A2

3138. Transport of ArgAlaThr, Extracellular (MAR10747)
   H+ [extracellular] + Arginyl-Alanyl-Threonine [extracellular] <=> H+ [cytosol] + Arginyl-Alanyl-Threonine [cytosol]
   Genes: SLC15A1 or SLC15A2

3139. Transport of ArgArg, Extracellular (MAR10748)
   H+ [extracellular] + Arginyl-Arginine [extracellular] <=> H+ [cytosol] + Arginyl-Arginine [cytosol]
   Genes: SLC15A1 or SLC15A2

3140. Transport of ArgArgLys, Extracellular (MAR10749)
   H+ [extracellular] + Arginyl-Arginyl-Lysine [extracellular] <=> H+ [cytosol] + Arginyl-Arginyl-Lysine [cytosol]
   Genes: SLC15A1 or SLC15A2

3141. Transport of ArgArgMet, Extracellular (MAR10750)
   H+ [extracellular] + Arginyl-Arginyl-Metheonine [extracellular] <=> H+ [cytosol] + Arginyl-Arginyl-Metheonine [cytosol]
   Genes: SLC15A1 or SLC15A2

3142. Transport of ArgCysGly, Extracellular (MAR10751)
   H+ [extracellular] + Arginyl-Cystinyl-Glycine [extracellular] <=> H+ [cytosol] + Arginyl-Cystinyl-Glycine [cytosol]
   Genes: SLC15A1 or SLC15A2

3143. Transport of ArgCysSer, Extracellular (MAR10752)
   H+ [extracellular] + Arginyl-Cystinyl-Serine [extracellular] <=> H+ [cytosol] + Arginyl-Cystinyl-Serine [cytosol]
   Genes: SLC15A1 or SLC15A2

3144. Transport of ArgGluGlu, Extracellular (MAR10753)
   H+ [extracellular] + Arginyl-Glutamyl-Glutamate [extracellular] <=> H+ [cytosol] + Arginyl-Glutamyl-Glutamate [cytosol]
   Genes: SLC15A1 or SLC15A2

3145. Transport of ArgGluPro, Extracellular (MAR10754)
   H+ [extracellular] + Arginyl-Glutamyl-Proline [extracellular] <=> H+ [cytosol] + Arginyl-Glutamyl-Proline [cytosol]
   Genes: SLC15A1 or SLC15A2

3146. Transport of ArgGlyGly, Extracellular (MAR10755)
   H+ [extracellular] + Arginyl-Glycyl-Glycine [extracellular] <=> H+ [cytosol] + Arginyl-Glycyl-Glycine [cytosol]
   Genes: SLC15A1 or SLC15A2

3147. Transport of ArgHisThr, Extracellular (MAR10756)
   H+ [extracellular] + Arginyl-Histidyl-Threonine [extracellular] <=> H+ [cytosol] + Arginyl-Histidyl-Threonine [cytosol]
   Genes: SLC15A1 or SLC15A2

3148. Transport of ArgLeuPhe, Extracellular (MAR10757)
   H+ [extracellular] + Arginyl-Leucyl-Phenylalanine [extracellular] <=> H+ [cytosol] + Arginyl-Leucyl-Phenylalanine [cytosol]
   Genes: SLC15A1 or SLC15A2

3149. Transport of ArgLysAsp, Extracellular (MAR10758)
   H+ [extracellular] + Arginyl-Lysyl-Aspartate [extracellular] <=> H+ [cytosol] + Arginyl-Lysyl-Aspartate [cytosol]
   Genes: SLC15A1 or SLC15A2

3150. Transport of ArgPheArg, Extracellular (MAR10759)
   H+ [extracellular] + Arginyl-Phenylalanine-Arginine [extracellular] <=> H+ [cytosol] + Arginyl-Phenylalanine-Arginine [cytosol]
   Genes: SLC15A1 or SLC15A2

3151. Transport of ArgProMet, Extracellular (MAR10760)
   H+ [extracellular] + Arginyl-Prolyl-Methionine [extracellular] <=> H+ [cytosol] + Arginyl-Prolyl-Methionine [cytosol]
   Genes: SLC15A1 or SLC15A2

3152. Transport of ArgProThr, Extracellular (MAR10761)
   H+ [extracellular] + Arginyl-Prolyl-Threonine [extracellular] <=> H+ [cytosol] + Arginyl-Prolyl-Threonine [cytosol]
   Genes: SLC15A1 or SLC15A2

3153. Transport of ArgSerSer, Extracellular (MAR10762)
   H+ [extracellular] + Arginyl-Seryl-Serine [extracellular] <=> H+ [cytosol] + Arginyl-Seryl-Serine [cytosol]
   Genes: SLC15A1 or SLC15A2

3154. Transport of ArgTyrVal, Extracellular (MAR10763)
   H+ [extracellular] + Arginyl-Tyrosyl-Valine [extracellular] <=> H+ [cytosol] + Arginyl-Tyrosyl-Valine [cytosol]
   Genes: SLC15A1 or SLC15A2

3155. Transport of ArgValCys, Extracellular (MAR10764)
   H+ [extracellular] + Arginyl-Valyl-Cysteine [extracellular] <=> H+ [cytosol] + Arginyl-Valyl-Cysteine [cytosol]
   Genes: SLC15A1 or SLC15A2

3156. Transport of ArgValTrp, Extracellular (MAR10765)
   H+ [extracellular] + Arginyl-Valyl-Tryptophan [extracellular] <=> H+ [cytosol] + Arginyl-Valyl-Tryptophan [cytosol]
   Genes: SLC15A1 or SLC15A2

3157. Transport of AsnAsnArg, Extracellular (MAR10766)
   H+ [extracellular] + Asparaginyl-Asparaginyl-Arginine [extracellular] <=> H+ [cytosol] + Asparaginyl-Asparaginyl-Arginine [cytosol]
   Genes: SLC15A1 or SLC15A2

3158. Transport of AsnCysCys, Extracellular (MAR10767)
   H+ [extracellular] + Asparaginyl-Cysteinyl-Cysteine [extracellular] <=> H+ [cytosol] + Asparaginyl-Cysteinyl-Cysteine [cytosol]
   Genes: SLC15A1 or SLC15A2

3159. Transport of AsnMetPro, Extracellular (MAR10768)
   H+ [extracellular] + Asparaginyl-Methionyl-Proline [extracellular] <=> H+ [cytosol] + Asparaginyl-Methionyl-Proline [cytosol]
   Genes: SLC15A1 or SLC15A2

3160. Transport of AsnPheAsp, Extracellular (MAR10769)
   H+ [extracellular] + Asparaginyl-Phenylalanyl-Aspartate [extracellular] <=> H+ [cytosol] + Asparaginyl-Phenylalanyl-Aspartate [cytosol]
   Genes: SLC15A1 or SLC15A2

3161. Transport of AsnPheCys, Extracellular (MAR10770)
   H+ [extracellular] + Asparaginyl-Phenylalanyl-Cysteine [extracellular] <=> H+ [cytosol] + Asparaginyl-Phenylalanyl-Cysteine [cytosol]
   Genes: SLC15A1 or SLC15A2

3162. Transport of AsnTyrGly, Extracellular (MAR10771)
   H+ [extracellular] + Asparaginyl-Tyrosyl-Glycine [extracellular] <=> H+ [cytosol] + Asparaginyl-Tyrosyl-Glycine [cytosol]
   Genes: SLC15A1 or SLC15A2

3163. Transport of AsnTyrPhe, Extracellular (MAR10772)
   H+ [extracellular] + Asparaginyl-Tyrosyl-Phenylalanine [extracellular] <=> H+ [cytosol] + Asparaginyl-Tyrosyl-Phenylalanine [cytosol]
   Genes: SLC15A1 or SLC15A2

3164. Transport of AsnTyrThr, Extracellular (MAR10773)
   H+ [extracellular] + Asparaginyl-Tyrosyl-Threonine [extracellular] <=> H+ [cytosol] + Asparaginyl-Tyrosyl-Threonine [cytosol]
   Genes: SLC15A1 or SLC15A2

3165. Transport of AspAlaArg, Extracellular (MAR10774)
   H+ [extracellular] + Asparaginyl-Alanyl-Arginine [extracellular] <=> H+ [cytosol] + Asparaginyl-Alanyl-Arginine [cytosol]
   Genes: SLC15A1 or SLC15A2

3166. Transport of AspAsnGlu, Extracellular (MAR10775)
   H+ [extracellular] + Aspartyl-Asparaginyl-Glutamate [extracellular] <=> H+ [cytosol] + Aspartyl-Asparaginyl-Glutamate [cytosol]
   Genes: SLC15A1 or SLC15A2

3167. Transport of AspGlu, Extracellular (MAR10776)
   H+ [extracellular] + Aspartyl-Glutamate [extracellular] <=> H+ [cytosol] + Aspartyl-Glutamate [cytosol]
   Genes: SLC15A1 or SLC15A2

3168. Transport of AspGluPro, Extracellular (MAR10777)
   H+ [extracellular] + Aspartyl-Glutamyl-Proline [extracellular] <=> H+ [cytosol] + Aspartyl-Glutamyl-Proline [cytosol]
   Genes: SLC15A1 or SLC15A2

3169. Transport of AspGluTrp, Extracellular (MAR10778)
   H+ [extracellular] + Aspartyl-Glutamyl-Tryptophan [extracellular] <=> H+ [cytosol] + Aspartyl-Glutamyl-Tryptophan [cytosol]
   Genes: SLC15A1 or SLC15A2

3170. Transport of AspHisCys, Extracellular (MAR10779)
   H+ [extracellular] + Aspartyl-Histidyl-Cysteine [extracellular] <=> H+ [cytosol] + Aspartyl-Histidyl-Cysteine [cytosol]
   Genes: SLC15A1 or SLC15A2

3171. Transport of AspHisPro, Extracellular (MAR10780)
   H+ [extracellular] + Aspartyl-Histidyl-Proline [extracellular] <=> H+ [cytosol] + Aspartyl-Histidyl-Proline [cytosol]
   Genes: SLC15A1 or SLC15A2

3172. Transport of AspLysGlu, Extracellular (MAR10781)
   H+ [extracellular] + Aspartyl-Lysyl-Glutamate [extracellular] <=> H+ [cytosol] + Aspartyl-Lysyl-Glutamate [cytosol]
   Genes: SLC15A1 or SLC15A2

3173. Transport of AspLysHis, Extracellular (MAR10782)
   H+ [extracellular] + Aspartyl-Lysyl-Histidine [extracellular] <=> H+ [cytosol] + Aspartyl-Lysyl-Histidine [cytosol]
   Genes: SLC15A1 or SLC15A2

3174. Transport of AspMetAsp, Extracellular (MAR10783)
   H+ [extracellular] + Aspartyl-Methionyl-Aspartate [extracellular] <=> H+ [cytosol] + Aspartyl-Methionyl-Aspartate [cytosol]
   Genes: SLC15A1 or SLC15A2

3175. Transport of AspProLys, Extracellular (MAR10784)
   H+ [extracellular] + Aspartyl-Prolyl-Lysine [extracellular] <=> H+ [cytosol] + Aspartyl-Prolyl-Lysine [cytosol]
   Genes: SLC15A1 or SLC15A2

3176. Transport of AspValAsn, Extracellular (MAR10785)
   H+ [extracellular] + Aspartyl-Valyl-Asparagine [extracellular] <=> H+ [cytosol] + Aspartyl-Valyl-Asparagine [cytosol]
   Genes: SLC15A1 or SLC15A2

3177. Transport of CysAsnMet, Extracellular (MAR10786)
   H+ [extracellular] + Cystyl-Asparaginyl-Methionine [extracellular] <=> H+ [cytosol] + Cystyl-Asparaginyl-Methionine [cytosol]
   Genes: SLC15A1 or SLC15A2

3178. Transport of CysAspPhe, Extracellular (MAR10787)
   H+ [extracellular] + Cystyl-Aspartyl-Phenylalanine [extracellular] <=> H+ [cytosol] + Cystyl-Aspartyl-Phenylalanine [cytosol]
   Genes: SLC15A1 or SLC15A2

3179. Transport of CysCys, Extracellular (MAR10788)
   H+ [extracellular] + Cystyl-Cysteine [extracellular] <=> H+ [cytosol] + Cystyl-Cysteine [cytosol]
   Genes: SLC15A1 or SLC15A2

3180. Transport of CysGlnMet, Extracellular (MAR10789)
   H+ [extracellular] + Cystyl-Glutaminyl-Methionine [extracellular] <=> H+ [cytosol] + Cystyl-Glutaminyl-Methionine [cytosol]
   Genes: SLC15A1 or SLC15A2

3181. Transport of CysGluHis, Extracellular (MAR10790)
   H+ [extracellular] + Cystyl-Glutamyl-Histidine [extracellular] <=> H+ [cytosol] + Cystyl-Glutamyl-Histidine [cytosol]
   Genes: SLC15A1 or SLC15A2

3182. Transport of CysGluTrp, Extracellular (MAR10791)
   H+ [extracellular] + Cystyl-Glutamyl-Tryptophan [extracellular] <=> H+ [cytosol] + Cystyl-Glutamyl-Tryptophan [cytosol]
   Genes: SLC15A1 or SLC15A2

3183. Transport of CysLeuThr, Extracellular (MAR10792)
   H+ [extracellular] + Cystyl-Leucyl-Threonine [extracellular] <=> H+ [cytosol] + Cystyl-Leucyl-Threonine [cytosol]
   Genes: SLC15A1 or SLC15A2

3184. Transport of CysSerMet, Extracellular (MAR10793)
   H+ [extracellular] + Cystyl-Seryl-Methionine [extracellular] <=> H+ [cytosol] + Cystyl-Seryl-Methionine [cytosol]
   Genes: SLC15A1 or SLC15A2

3185. Transport of CysTyrAsn, Extracellular (MAR10794)
   H+ [extracellular] + Cystyl-Tyrosyl-Asparagine [extracellular] <=> H+ [cytosol] + Cystyl-Tyrosyl-Asparagine [cytosol]
   Genes: SLC15A1 or SLC15A2

3186. Transport of GlnAsnGln, Extracellular (MAR10795)
   H+ [extracellular] + Glutaminyl-Asparaginyl-Glutamine [extracellular] <=> H+ [cytosol] + Glutaminyl-Asparaginyl-Glutamine [cytosol]
   Genes: SLC15A1 or SLC15A2

3187. Transport of GlnHisHis, Extracellular (MAR10796)
   H+ [extracellular] + Glutaminyl-Histidyl-Histidine [extracellular] <=> H+ [cytosol] + Glutaminyl-Histidyl-Histidine [cytosol]
   Genes: SLC15A1 or SLC15A2

3188. Transport of GlnHisLys, Extracellular (MAR10797)
   H+ [extracellular] + Glutaminyl-Histidyl-Lysine [extracellular] <=> H+ [cytosol] + Glutaminyl-Histidyl-Lysine [cytosol]
   Genes: SLC15A1 or SLC15A2

3189. Transport of GlnLysLys, Extracellular (MAR10798)
   H+ [extracellular] + Glutaminyl-Lysyl-Lysine [extracellular] <=> H+ [cytosol] + Glutaminyl-Lysyl-Lysine [cytosol]
   Genes: SLC15A1 or SLC15A2

3190. Transport of GlnLysTrp, Extracellular (MAR10799)
   H+ [extracellular] + Glutaminyl-Lysyl-Tryptophan [extracellular] <=> H+ [cytosol] + Glutaminyl-Lysyl-Tryptophan [cytosol]
   Genes: SLC15A1 or SLC15A2

3191. Transport of GlnProGlu, Extracellular (MAR10800)
   H+ [extracellular] + Glutaminyl-Prolyl-Glutamate [extracellular] <=> H+ [cytosol] + Glutaminyl-Prolyl-Glutamate [cytosol]
   Genes: SLC15A1 or SLC15A2

3192. Transport of GlnTrpGlu, Extracellular (MAR10801)
   H+ [extracellular] + Glutaminyl-Tryptophanyl-Glutamate [extracellular] <=> H+ [cytosol] + Glutaminyl-Tryptophanyl-Glutamate [cytosol]
   Genes: SLC15A1 or SLC15A2

3193. Transport of GlnTyrLeu, Extracellular (MAR10802)
   H+ [extracellular] + Glutaminyl-Tyrosyl-Leucine [extracellular] <=> H+ [cytosol] + Glutaminyl-Tyrosyl-Leucine [cytosol]
   Genes: SLC15A1 or SLC15A2

3194. Transport of GluArgLeu, Extracellular (MAR10803)
   H+ [extracellular] + Glutaminyl-Arginyl-Leucine [extracellular] <=> H+ [cytosol] + Glutaminyl-Arginyl-Leucine [cytosol]
   Genes: SLC15A1 or SLC15A2

3195. Transport of GluAsnLeu, Extracellular (MAR10804)
   H+ [extracellular] + Glutaminyl-Asparaginyl-Leucine [extracellular] <=> H+ [cytosol] + Glutaminyl-Asparaginyl-Leucine [cytosol]
   Genes: SLC15A1 or SLC15A2

3196. Transport of GluGlu, Extracellular (MAR10805)
   H+ [extracellular] + Glutamyl-Glutamate [extracellular] <=> H+ [cytosol] + Glutamyl-Glutamate [cytosol]
   Genes: SLC15A1 or SLC15A2

3197. Transport of GluIleLys, Extracellular (MAR10806)
   H+ [extracellular] + Glutamyl-Isoleucyl-Lysine [extracellular] <=> H+ [cytosol] + Glutamyl-Isoleucyl-Lysine [cytosol]
   Genes: SLC15A1 or SLC15A2

3198. Transport of GluLeu, Extracellular (MAR10807)
   H+ [extracellular] + Glutamyl-Leucine [extracellular] <=> H+ [cytosol] + Glutamyl-Leucine [cytosol]
   Genes: SLC15A1 or SLC15A2

3199. Transport of GluMet, Extracellular (MAR10808)
   H+ [extracellular] + Glutamyl-Methionine [extracellular] <=> H+ [cytosol] + Glutamyl-Methionine [cytosol]
   Genes: SLC15A1 or SLC15A2

3200. Transport of GluMetHis, Extracellular (MAR10809)
   H+ [extracellular] + Glutamyl-Methioninyl-Histidine [extracellular] <=> H+ [cytosol] + Glutamyl-Methioninyl-Histidine [cytosol]
   Genes: SLC15A1 or SLC15A2

3201. Transport of GluThr, Extracellular (MAR10810)
   H+ [extracellular] + Glutamyl-Threonine [extracellular] <=> H+ [cytosol] + Glutamyl-Threonine [cytosol]
   Genes: SLC15A1 or SLC15A2

3202. Transport of GluThrLys, Extracellular (MAR10811)
   H+ [extracellular] + Glutamyl-Threonyl-Lysine [extracellular] <=> H+ [cytosol] + Glutamyl-Threonyl-Lysine [cytosol]
   Genes: SLC15A1 or SLC15A2

3203. Transport of GluTrpAla, Extracellular (MAR10812)
   H+ [extracellular] + Glutamyl-Tryptophanyl-Alanine [extracellular] <=> H+ [cytosol] + Glutamyl-Tryptophanyl-Alanine [cytosol]
   Genes: SLC15A1 or SLC15A2

3204. Transport of GlyHisAsn, Extracellular (MAR10813)
   H+ [extracellular] + Glycyl-Histidyl-Asparagine [extracellular] <=> H+ [cytosol] + Glycyl-Histidyl-Asparagine [cytosol]
   Genes: SLC15A1 or SLC15A2

3205. Transport of GlyHisLys, Extracellular (MAR10814)
   H+ [extracellular] + Glycyl-Histidyl-Lysine [extracellular] <=> H+ [cytosol] + Glycyl-Histidyl-Lysine [cytosol]
   Genes: SLC15A1 or SLC15A2

3206. Transport of GlyLysCys, Extracellular (MAR10815)
   H+ [extracellular] + Glycyl-Lysyl-Cysteine [extracellular] <=> H+ [cytosol] + Glycyl-Lysyl-Cysteine [cytosol]
   Genes: SLC15A1 or SLC15A2

3207. Transport of GlyLysPhe, Extracellular (MAR10816)
   H+ [extracellular] + Glycyl-Lysyl-Phenylalanine [extracellular] <=> H+ [cytosol] + Glycyl-Lysyl-Phenylalanine [cytosol]
   Genes: SLC15A1 or SLC15A2

3208. Transport of GlyTyrLys, Extracellular (MAR10817)
   H+ [extracellular] + Glycyl-Tyrosyl-Lysine [extracellular] <=> H+ [cytosol] + Glycyl-Tyrosyl-Lysine [cytosol]
   Genes: SLC15A1 or SLC15A2

3209. Transport of GlyValHis, Extracellular (MAR10818)
   H+ [extracellular] + Glycyl-Valyl-Histidine [extracellular] <=> H+ [cytosol] + Glycyl-Valyl-Histidine [cytosol]
   Genes: SLC15A1 or SLC15A2

3210. Transport of HisArgCys, Extracellular (MAR10819)
   H+ [extracellular] + Histidyl-Arginyl-Cysteine [extracellular] <=> H+ [cytosol] + Histidyl-Arginyl-Cysteine [cytosol]
   Genes: SLC15A1 or SLC15A2

3211. Transport of HisArgSer, Extracellular (MAR10820)
   H+ [extracellular] + Histidyl-Arginyl-Serine [extracellular] <=> H+ [cytosol] + Histidyl-Arginyl-Serine [cytosol]
   Genes: SLC15A1 or SLC15A2

3212. Transport of HisAsp, Extracellular (MAR10821)
   H+ [extracellular] + Histidyl-Aspartate [extracellular] <=> H+ [cytosol] + Histidyl-Aspartate [cytosol]
   Genes: SLC15A1 or SLC15A2

3213. Transport of HisCysCys, Extracellular (MAR10822)
   H+ [extracellular] + Histidyl-Cystyl-Cysteine [extracellular] <=> H+ [cytosol] + Histidyl-Cystyl-Cysteine [cytosol]
   Genes: SLC15A1 or SLC15A2

3214. Transport of HisGlnAla, Extracellular (MAR10823)
   H+ [extracellular] + Histidyl-Glutaminyl-Alanine [extracellular] <=> H+ [cytosol] + Histidyl-Glutaminyl-Alanine [cytosol]
   Genes: SLC15A1 or SLC15A2

3215. Transport of HisGlu, Extracellular (MAR10824)
   H+ [extracellular] + Histidyl-Glutamate [extracellular] <=> H+ [cytosol] + Histidyl-Glutamate [cytosol]
   Genes: SLC15A1 or SLC15A2

3216. Transport of HisGluGln, Extracellular (MAR10825)
   H+ [extracellular] + Histidyl-Glutamyl-Glutamine [extracellular] <=> H+ [cytosol] + Histidyl-Glutamyl-Glutamine [cytosol]
   Genes: SLC15A1 or SLC15A2

3217. Transport of HisGlyLys, Extracellular (MAR10826)
   H+ [extracellular] + Histidyl-Lysyl-Lysine [extracellular] <=> H+ [cytosol] + Histidyl-Lysyl-Lysine [cytosol]
   Genes: SLC15A1 or SLC15A2

3218. Transport of HisHisLys, Extracellular (MAR10827)
   H+ [extracellular] + Histidyl-Histidyl-Lysine [extracellular] <=> H+ [cytosol] + Histidyl-Histidyl-Lysine [cytosol]
   Genes: SLC15A1 or SLC15A2

3219. Transport of HisLysAla, Extracellular (MAR10828)
   H+ [extracellular] + Histidyl-Lysyl-Alanine [extracellular] <=> H+ [cytosol] + Histidyl-Lysyl-Alanine [cytosol]
   Genes: SLC15A1 or SLC15A2

3220. Transport of HisLysGlu, Extracellular (MAR10829)
   H+ [extracellular] + Histidyl-Lysyl-Glutamate [extracellular] <=> H+ [cytosol] + Histidyl-Lysyl-Glutamate [cytosol]
   Genes: SLC15A1 or SLC15A2

3221. Transport of HisLysIle, Extracellular (MAR10830)
   H+ [extracellular] + Histidyl-Lysyl-Isoleucine [extracellular] <=> H+ [cytosol] + Histidyl-Lysyl-Isoleucine [cytosol]
   Genes: SLC15A1 or SLC15A2

3222. Transport of HisLysThr, Extracellular (MAR10831)
   H+ [extracellular] + Histidyl-Lysyl-Threonine [extracellular] <=> H+ [cytosol] + Histidyl-Lysyl-Threonine [cytosol]
   Genes: SLC15A1 or SLC15A2

3223. Transport of HisLysVal, Extracellular (MAR10832)
   H+ [extracellular] + Histidyl-Lysyl-Valine [extracellular] <=> H+ [cytosol] + Histidyl-Lysyl-Valine [cytosol]
   Genes: SLC15A1 or SLC15A2

3224. Transport of HisMet, Extracellular (MAR10833)
   H+ [extracellular] + Histidyl-Methionine [extracellular] <=> H+ [cytosol] + Histidyl-Methionine [cytosol]
   Genes: SLC15A1 or SLC15A2

3225. Transport of HisMetGln, Extracellular (MAR10834)
   H+ [extracellular] + Histidyl-Methionyl-Glutamine [extracellular] <=> H+ [cytosol] + Histidyl-Methionyl-Glutamine [cytosol]
   Genes: SLC15A1 or SLC15A2

3226. Transport of HisPheArg, Extracellular (MAR10835)
   H+ [extracellular] + Histidyl-Phenylalanyl-Arginine [extracellular] <=> H+ [cytosol] + Histidyl-Phenylalanyl-Arginine [cytosol]
   Genes: SLC15A1 or SLC15A2

3227. Transport of HisProLys, Extracellular (MAR10836)
   H+ [extracellular] + Histidyl-Prolyl-Lysine [extracellular] <=> H+ [cytosol] + Histidyl-Prolyl-Lysine [cytosol]
   Genes: SLC15A1 or SLC15A2

3228. Transport of HisTrpHis, Extracellular (MAR10837)
   H+ [extracellular] + Histidyl-Tryptophanyl-Histidine [extracellular] <=> H+ [cytosol] + Histidyl-Tryptophanyl-Histidine [cytosol]
   Genes: SLC15A1 or SLC15A2

3229. Transport of IleArgIle, Extracellular (MAR10838)
   H+ [extracellular] + Isoleucyl-Arginyl-Isoleucine [extracellular] <=> H+ [cytosol] + Isoleucyl-Arginyl-Isoleucine [cytosol]
   Genes: SLC15A1 or SLC15A2

3230. Transport of IleAsnHis, Extracellular (MAR10839)
   H+ [extracellular] + Isoleucyl-Asparaginyl-Histidine [extracellular] <=> H+ [cytosol] + Isoleucyl-Asparaginyl-Histidine [cytosol]
   Genes: SLC15A1 or SLC15A2

3231. Transport of IleAsp, Extracellular (MAR10840)
   H+ [extracellular] + Isolecyl-Aspartate [extracellular] <=> H+ [cytosol] + Isolecyl-Aspartate [cytosol]
   Genes: SLC15A1 or SLC15A2

3232. Transport of IleGlnGlu, Extracellular (MAR10841)
   H+ [extracellular] + Isolecyl-Glutaminyl-Glutamate [extracellular] <=> H+ [cytosol] + Isolecyl-Glutaminyl-Glutamate [cytosol]
   Genes: SLC15A1 or SLC15A2

3233. Transport of IleGlyArg, Extracellular (MAR10842)
   H+ [extracellular] + Isolecyl-Glycyl-Arginine [extracellular] <=> H+ [cytosol] + Isolecyl-Glycyl-Arginine [cytosol]
   Genes: SLC15A1 or SLC15A2

3234. Transport of IleProLys, Extracellular (MAR10843)
   H+ [extracellular] + Isolecyl-Prolyl-Lysine [extracellular] <=> H+ [cytosol] + Isolecyl-Prolyl-Lysine [cytosol]
   Genes: SLC15A1 or SLC15A2

3235. Transport of IleSerArg, Extracellular (MAR10844)
   H+ [extracellular] + Isolecyl-Seryl-Arginine [extracellular] <=> H+ [cytosol] + Isolecyl-Seryl-Arginine [cytosol]
   Genes: SLC15A1 or SLC15A2

3236. Transport of IleTrpTyr, Extracellular (MAR10845)
   H+ [extracellular] + Isolecyl-Tryptophanyl-Tyrosine [extracellular] <=> H+ [cytosol] + Isolecyl-Tryptophanyl-Tyrosine [cytosol]
   Genes: SLC15A1 or SLC15A2

3237. Transport of LeuAlaArg, Extracellular (MAR10846)
   H+ [extracellular] + Leucyl-Alanyl-Arginine [extracellular] <=> H+ [cytosol] + Leucyl-Alanyl-Arginine [cytosol]
   Genes: SLC15A1 or SLC15A2

3238. Transport of LeuAsnAsp, Extracellular (MAR10847)
   H+ [extracellular] + Leucyl-Asparaginyl-Aspartate [extracellular] <=> H+ [cytosol] + Leucyl-Asparaginyl-Aspartate [cytosol]
   Genes: SLC15A1 or SLC15A2

3239. Transport of LeuAspLys, Extracellular (MAR10848)
   H+ [extracellular] + Leucyl-Aspartyl-Lysine [extracellular] <=> H+ [cytosol] + Leucyl-Aspartyl-Lysine [cytosol]
   Genes: SLC15A1 or SLC15A2

3240. Transport of LeuLeuTrp, Extracellular (MAR10849)
   H+ [extracellular] + Leucyl-Leucyl-Tryptophan [extracellular] <=> H+ [cytosol] + Leucyl-Leucyl-Tryptophan [cytosol]
   Genes: SLC15A1 or SLC15A2

3241. Transport of LeuPro, Extracellular (MAR10850)
   H+ [extracellular] + Leucyl-Proline [extracellular] <=> H+ [cytosol] + Leucyl-Proline [cytosol]
   Genes: SLC15A1 or SLC15A2

3242. Transport of LeuProArg, Extracellular (MAR10851)
   H+ [extracellular] + Leucyl-Prolyl-Arginine [extracellular] <=> H+ [cytosol] + Leucyl-Prolyl-Arginine [cytosol]
   Genes: SLC15A1 or SLC15A2

3243. Transport of LeuSerTrp, Extracellular (MAR10852)
   H+ [extracellular] + Leucyl-Seryl-Tryptophan [extracellular] <=> H+ [cytosol] + Leucyl-Seryl-Tryptophan [cytosol]
   Genes: SLC15A1 or SLC15A2

3244. Transport of LeuTrp, Extracellular (MAR10853)
   H+ [extracellular] + Leucyl-Tryptophan [extracellular] <=> H+ [cytosol] + Leucyl-Tryptophan [cytosol]
   Genes: SLC15A1 or SLC15A2